One subsystem of Model Exported from COBRA Toolbox (gibbslab/GSMs), a genome-scale metabolic model of an organism or community that the file does not name: 22 reactions and 49 genes.
The model file names no subsystems; reactions are grouped by the subsystem or pathway that their identifiers have in BiGG, VMH, KEGG or MetaCyc, so a group may be only a fragment of its pathway.

reaction | equation | compartment | EC | gene rule | PMID
L-Alanine:tRNA(Ala) ligase (AMP-forming) | L_Alanine + ATP + tRNA(Ala) <=> AMP + Diphosphate + L_Alanyl_tRNA | cytosol | - | 102579285 and 102591893 | -
Glycine:tRNA(Gly) ligase (AMP-forming) | ATP + Glycine + tRNA(Gly) <=> AMP + Diphosphate + Glycyl_tRNA(Gly) | cytosol | - | (102591638 and 102606369) or 102601379 | -
L-Isoleucine:tRNA(Ile) ligase (AMP-forming) | ATP + L_Isoleucine + tRNA(Ile) <=> AMP + Diphosphate + L_Isoleucyl_tRNA(Ile) | cytosol | - | 102583655 and 102600166 | -
L-Leucine:tRNA(Leu) ligase (AMP-forming) | ATP + L_Leucine + tRNA(Leu) <=> AMP + Diphosphate + L_Leucyl_tRNA | cytosol | - | 102579311 and 102583300 and 102578386 | -
L-Lysine:tRNALys ligase (AMP-forming) | ATP + L_Lysine + tRNA(Lys) <=> AMP + Diphosphate + L_Lysyl_tRNA | cytosol | - | 102596211 and 102590674 and 102581756 and 102583206 | -
L-Methionine:tRNAMet ligase (AMP-forming) | ATP + L_Methionine + tRNA(Met) <=> AMP + Diphosphate + L_Methionyl_tRNA | cytosol | - | 102605729 and 102583584 | -
L-Valine:tRNAVal ligase (AMP-forming) | ATP + L_Valine + tRNA(Val) <=> AMP + Diphosphate + L_Valyl_tRNA(Val) | cytosol | - | 102583318 and 102590606 | -
L-Tyrosine:tRNA(Tyr) ligase (AMP-forming) | ATP + L_Tyrosine + tRNA(Tyr) => AMP + Diphosphate + L_Tyrosyl_tRNA(Tyr) | cytosol | - | 102604688 and 102595197 | -
L-Arginine:tRNA(Arg) ligase (AMP-forming) | ATP + L_Arginine + tRNA(Arg) => AMP + Diphosphate + L_Arginyl_tRNA(Arg) | cytosol | - | 102578336 | -
L-Asparagine:tRNA(Asn) ligase (AMP-forming) | ATP + L_Asparagine + tRNA(Asn) => AMP + Diphosphate + L_Asparaginyl_tRNA(Asn) | cytosol | - | 102603407 and 102588775 and 102578894 | -
Asp-tRNA(Asn):L-glutamine amido-ligase (ADP-forming) | L_Glutamate + ADP + Orthophosphate + L_Asparaginyl_tRNA(Asn) => H2O + ATP + L_Glutamine + L_Aspartyl_tRNA(Asn) | cytosol | - | 102595939 or 102579693 or 102589548 | -
glutamyl-tRNA(Gln) amidotransferase | L_Glutamate + ADP + Orthophosphate + Glutaminyl_tRNA <=> H2O + ATP + L_Glutamine + L_Glutamyl_tRNA(Gln) | cytosol | - | 102595939 or 102579693 or 102589548 | -
L-Glutamine:tRNA(Gln) ligase (AMP-forming) | ATP + L_Glutamine + tRNA(Gln) <=> AMP + Diphosphate + Glutaminyl_tRNA | cytosol | - | 102580039 | -
L-Cysteine:tRNA(Cys) ligase (AMP-forming) | ATP + L_Cysteine + tRNA(Cys) => AMP + Diphosphate + L_Cysteinyl_tRNA(Cys) | cytosol | - | 102604325 and 102581041 | -
L-Histidine:tRNA(His) ligase (AMP-forming) | ATP + L_Histidine + tRNA(His) => AMP + Diphosphate + L_Histidyl_tRNA(His) | cytosol | - | 102585772 and 102589060 | -
L-Phenylalanine:tRNA(Ala) ligase (AMP-forming) | ATP + L_Phenylalanine + tRNA(Phe) => AMP + Diphosphate + L_Phenylalanyl_tRNA(Phe) | cytosol | - | (102580607 and 102592959 and 102598587) or 102579212 | -
L-Proline:tRNA(Pro) ligase (AMP-forming) | ATP + L_Proline + tRNA(Pro) => AMP + Diphosphate + L_Prolyl_tRNA(Pro) | cytosol | - | 102603089 and 102597850 and 102578711 | -
L-Serine:tRNA(Ser) ligase (AMP-forming) | ATP + L_Serine + tRNA(Ser) => AMP + Diphosphate + L_Seryl_tRNA(Ser) | cytosol | - | 102589369 and 102585223 and 102580921 | -
L-Threonine:tRNA(Thr) ligase (AMP-forming) | ATP + L_Threonine + tRNA(Thr) => AMP + Diphosphate + L_Threonyl_tRNA(Thr) | cytosol | - | 102591931 and 102600652 and 102584652 and 102605285 | -
L-Aspartate:tRNA(Asp) ligase (AMP-forming) | ATP + L_Aspartate + tRNA(Asp) => AMP + Diphosphate + L_Aspartyl_tRNA(Asp) | cytosol | - | 102590401 | -
rxn11747 | ATP + L_Serine + tRNA(Sec) => AMP + Diphosphate + L_Seryl_tRNA(Sec) | cytosol | - | 102589369 and 102585223 and 102580921 | -
L-Tryptophan -tRNA(Trp) ligase (AMP-forming) | ATP + L_Tryptophan + tRNA(Trp) => AMP + Diphosphate + L_Tryptophanyl_tRNA(Trp) | cytosol | - | 102598687 and 102589250 | -

Genes: 102595939, 102579693, 102589548, 102579285, 102591893, 102580039, 102591638, 102606369, 102601379, 102583655, 102600166, 102579311, 102583300, 102578386, 102596211, 102590674, 102581756, 102583206, 102605729, 102583584, 102583318, 102590606, 102604688, 102595197, 102578336, 102603407, 102588775, 102578894, 102604325, 102581041, 102585772, 102589060, 102580607, 102592959, 102598587, 102579212, 102603089, 102597850, 102578711, 102589369, 102585223, 102580921, 102591931, 102600652, 102584652, 102605285, 102590401, 102598687, 102589250

Subsystem: Aminoacyl-tRNA biosynthesis